Cofactor and Prosthetic Group Metabolism in an organism or community that the file does not name
Subsystem of 700097 (SBRG/Pseudomonas_putida_GEMs), a genome-scale metabolic model of an organism or community that the file does not name. It holds 3 reactions and 6 genes.
The model file names no subsystems; reactions are grouped by the subsystem or pathway that their identifiers have in BiGG, VMH, KEGG or MetaCyc, so a group may be only a fragment of its pathway.

1. hydrogen peroxide reductase thioredoxin (THIORDXi), EC 1.11.1.15, 1.11.1.16
   Hydrogen peroxide + Reduced thioredoxin => 2 H2O + Oxidized thioredoxin  (cytosol)
   Genes: (PP_1235 and PP_5215) or (PP_1235 and PP_0510) or (PP_1235 and PP_5069)

2. Fe-coproporphyrin III oxidase/dehydrogenase (FECPP3O)
   2 S-Adenosyl-L-methionine + Fe-Coproporphyrin III => 2 CO2 + 2 5'-Deoxyadenosine + 4 H+ + 2 L-Methionine + Protoheme  (cytosol)
   Genes: 12633_03850

3. GTP 3',8'-cyclase (GTPC)
   S-Adenosyl-L-methionine + GTP => (8S)-3',8-cyclo-7,8-dihydroguanosine 5'-triphosphate + 5'-Deoxyadenosine + L-Methionine  (cytosol)
   Genes: 12633_01483